Methionine Metabolism in an organism or community that the file does not name
Subsystem of EColiGenomeScale (ECGS) (klamt-lab/CommModelPy), a genome-scale metabolic model of an organism or community that the file does not name. It holds 15 reactions.
The model file names no subsystems; reactions are grouped by the subsystem or pathway that their identifiers have in BiGG, VMH, KEGG or MetaCyc, so a group may be only a fragment of its pathway.

1. Homoserine O-succinyltransferase, EC 2.3.1.46
   L-Homoserine + Succinyl-CoA => CoenzymeA + O-Succinyl-L-homoserine  (cytosol)

2. O-succinylhomoserine lyase (L-cysteine), EC 2.5.1.48
   L-Cysteine + O-Succinyl-L-homoserine => L-Cystathionine + H+ + Succinate  (cytosol)

3. Cystathionine b-lyase, EC 4.4.1.8
   L-Cystathionine + H2O => L-Homocysteine + Ammonium + Pyruvate  (cytosol)

4. Homocysteine S-methyltransferase, EC 2.1.1, 2.1.1.10
   S-Adenosyl-L-methionine + L-Homocysteine => S-Adenosyl-L-homocysteine + H+ + L-Methionine  (cytosol)

5. S-adenosylhomocysteine nucleosidase, EC 3.2.2.9
   S-Adenosyl-L-homocysteine + H2O => Adenine + S-Ribosyl-L-homocysteine  (cytosol)

6. S-ribosylhomocysteine cleavage enzyme, EC 4.4.1.21
   S-Ribosyl-L-homocysteine => 4,5-dihydroxy-2,3-pentanedione + L-Homocysteine  (cytosol)

7. 4,5-dihydroxy-2,3-pentanedione cyclization (spontaneous)
   4,5-dihydroxy-2,3-pentanedione => (2R,4S)-2-methyl-2,4-dihydroxydihydrofuran-3-one  (cytosol)

8. (2R,4S)-2-methyl-2,3,3,4-tetrahydroxytetrahydrofuran synthesis (spontaneous)
   H2O + (2R,4S)-2-methyl-2,4-dihydroxydihydrofuran-3-one => (2R,4S)-2-methyl-2,3,3,4-tetrahydroxytetrahydrofuran  (cytosol)

9. Homocysteine Methyltransferase, EC 2.1.1.10
   L-Homocysteine + S-Methyl-L-methionine => H+ + 2 L-Methionine  (cytosol)

10. Methionine adenosyltransferase, EC 2.5.1.6
   ATP + H2O + L-Methionine => S-Adenosyl-L-methionine + Phosphate + Diphosphate  (cytosol)

11. Methionine oxidation (spontaneous)
   Hydrogenperoxide + L-Methionine => H2O + L-MethionineSulfoxide  (cytosol)

12. L-methionine-S-oxide reductase, EC 1.8.4.13, 1.8.4.14
   L-MethionineSulfoxide + Reducedthioredoxin => H2O + L-Methionine + Oxidizedthioredoxin  (cytosol)

13. Methionine oxidation 2 (spontaneous)
   Hydrogenperoxide + L-Methionine => H2O + L-methionine-R-sulfoxide  (cytosol)

14. L-methionine-R-sulfoxide reductase, EC 1.8.4.14
   L-methionine-R-sulfoxide + Reducedthioredoxin => H2O + L-Methionine + Oxidizedthioredoxin  (cytosol)

15. Methionine synthase, EC 2.1.1.13
   5-Methyltetrahydrofolate + L-Homocysteine => H+ + L-Methionine + 5,6,7,8-Tetrahydrofolate  (cytosol)